AGORA2 Helicobacter pylori CPY6271: Tryptophan metabolism
Organism: Helicobacter pylori CPY6271
13 reactions and 21 genes.
Reactions are grouped by the subsystem they have in other AGORA2 strains.

reaction | equation | compartment | EC | gene rule | PMID
ACACT1r: Acetyl Coenzyme A C-Acetyltransferase | 2 Acetyl-CoA <=> Acetoacetyl-CoA + CoA | cytoplasm | 2.3.1.9 | AYS67_RS01040 or WP_001006948.1 or AYS67_RS01040 | -
AMCOXO: 2-Aminomuconate Reductase | 2-aminomuconate(2-) + H2O + H+ + NADPH => 2-oxoadipate(2-) + NADP+ + Ammonium | cytoplasm | 1.5.1.- | WP_001169352.1 | -
ANS: anthranilate synthase | chorismate + L-glutamine => anthranilate + L-glutamate + H+ + Pyruvate | cytoplasm | 4.1.3.27 | 992020.3.1108_2.peg or 992020.3.1109_1.peg or 992020.3.1110_1.peg | -
ANPRT: anthranilate phosphoribosyltransferase | anthranilate + 5-Phospho-alpha-D-ribose 1-diphosphate => Diphosphate + N-(5-Phospho-D-ribosyl)anthranilate | cytoplasm | 2.4.2.18 | 992020.3.1107_5.peg | -
PRAI: phosphoribosylanthranilate isomerase | N-(5-Phospho-D-ribosyl)anthranilate <=> 1-(2-Carboxyphenylamino)-1-deoxy-D-ribulose 5-phosphate | cytoplasm | 5.3.1.24 | 992020.3.1106_9_6.peg | -
IGPS: indole-3-glycerol-phosphate synthase | 1-(2-Carboxyphenylamino)-1-deoxy-D-ribulose 5-phosphate + H+ => C-(3-Indolyl)-glycerol 3-phosphate + CO2 + H2O | cytoplasm | 4.1.1.48 | 992020.3.1106_9_6.peg | -
TRPS1: tryptophan synthase (indoleglycerol phosphate) | C-(3-Indolyl)-glycerol 3-phosphate + L-serine => Glyceraldehyde 3-phosphate + H2O + L-tryptophan | cytoplasm | 4.2.1.20 | 992020.3.1104_10.peg or 992020.3.1105_11.peg | -
TRPS3r: (1S,2R)-1-C-(indol-3-yl)glycerol 3-phosphate | C-(3-Indolyl)-glycerol 3-phosphate <=> Glyceraldehyde 3-phosphate + Indole | cytoplasm | 4.2.1.20 | (AYS67_RS05295 and AYS67_RS05290) or AYS67_RS03630 | -
TRPS2: tryptophan synthase (indole) | Indole + L-serine => H2O + L-tryptophan | cytoplasm | 4.2.1.122, 4.2.1.20 | (AYS67_RS05290 and AYS67_RS05295) or AYS67_RS03630 | -
ANS2: anthranilate synthase 2 | chorismate + Ammonium => anthranilate + H2O + H+ + Pyruvate | cytoplasm | 4.1.3.27 | AYS67_RS05310 and AYS67_RS05315 | -
FEDHPNTOR: 5-(2-Formylethyl)-4,6-dihydroxypicolinate: NADP+ Oxidoreductase | 5-(beta-Formylethyl)-4,6-dihydroxypicolinate + H2O + NADP+ <=> 5-(beta-Carboxyethyl)-4,6-dihydroxypicolinate + 2 H+ + NADPH | cytoplasm | - | AYS67_RS04830 or WP_000860924.1 | -
FEDHPOR: 5-(2-Formylethyl)-4,6-dihydroxypicolinate: NAD+ Oxidoreductase | 5-(beta-Formylethyl)-4,6-dihydroxypicolinate + H2O + NAD+ <=> 5-(beta-Carboxyethyl)-4,6-dihydroxypicolinate + 2 H+ + NADH | cytoplasm | - | AYS67_RS04830 or WP_000860924.1 | -
HMR_4227: Catalase | 2 3-hydroxyanthranilate + 4 O2 => Cinnavalininate + 2 Hydrogen peroxide + 4 H+ + 2 superoxide | cytoplasm | 1.11.1.6 | WP_000247311.1 or AYS67_RS01930 or AYS67_RS01975 or WP_000719557.1 | -

Genes: AYS67_RS01040, WP_001006948.1, WP_001169352.1, 992020.3.1107_5.peg, 992020.3.1108_2.peg, 992020.3.1109_1.peg, 992020.3.1110_1.peg, AYS67_RS05310, AYS67_RS05315, AYS67_RS04830, WP_000860924.1, WP_000247311.1, AYS67_RS01930, AYS67_RS01975, WP_000719557.1, 992020.3.1106_9_6.peg, 992020.3.1104_10.peg, 992020.3.1105_11.peg, AYS67_RS05290, AYS67_RS05295, AYS67_RS03630